# Cardiolipin Biosynthesis CL(i-12:0/13:0/16:0/25:0) (SMP0669487)

Organism: Rattus norvegicus
Category: Metabolite Pathway / Metabolic
Propagated by homology from SMP0227934

## Description
Cardiolipin (CL) is an important component of the inner mitochondrial membrane where it constitutes about 20% of the total lipid composition. It is essential for the optimal function of numerous enzymes that are involved in mitochondrial energy metabolism (Wikipedia). Cardiolipin biosynthesis occurs mainly in the mitochondria, but there also exists an alternative synthesis route for CDP-diacylglycerol that takes place in the endoplasmic reticulum. This second route may supplement this pathway. All membrane-localized enzymes are coloured dark green in the image. First, dihydroxyacetone phosphate (or glycerone phosphate) from glycolysis is used by the cytosolic enzyme glycerol-3-phosphate dehydrogenase [NAD(+)] to synthesize sn-glycerol 3-phosphate. Second, the mitochondrial outer membrane enzyme glycerol-3-phosphate acyltransferase esterifies an acyl-group to the sn-1 position of sn-glycerol 3-phosphate to form 1-acyl-sn-glycerol 3-phosphate (lysophosphatidic acid or LPA). Third, the enzyme 1-acyl-sn-glycerol-3-phosphate acyltransferase converts LPA into phosphatidic acid (PA or 1,2-diacyl-sn-glycerol 3-phosphate) by esterifying an acyl-group to the sn-2 position of the glycerol backbone. PA is then transferred to the inner mitochondrial membrane to continue cardiolipin synthesis. Fourth, magnesium-dependent phosphatidate cytidylyltransferase catalyzes the conversion of PA into CDP-diacylglycerol. Fifth, CDP-diacylglycerol--glycerol-3-phosphate 3-phosphatidyltransferase synthesizes phosphatidylglycerophosphate (PGP). Sixth, phosphatidylglycerophosphatase and protein-tyrosine phosphatase dephosphorylates PGP to form phosphatidylglycerol (PG). Last, cardiolipin synthase catalyzes the synthesis of cardiolipin by transferring a phosphatidyl group from a second CDP-diacylglycerol to PG. It requires a divalent metal cation cofactor.

## References
PMID 15057822, PMID 22673903, PMID 15489334, PMID 15632090